Dioxin degradation in Prevotella melaninogenica (strain ATCC 25845 / DSM 7089 / JCM 6325 / VPI 2381 / B282)
Subsystem of Path2Models BMID000000141768, a genome-scale metabolic model of Prevotella melaninogenica (strain ATCC 25845 / DSM 7089 / JCM 6325 / VPI 2381 / B282). It holds 1 reaction.
The model assigns no subsystems; reactions are grouped by the KEGG pathway of their KEGG reaction, so a group may be only a fragment of its pathway. Arrows are two-way because the pipeline did not curate directions.

1. acetaldehyde:NAD+ oxidoreductase (CoA-acetylating) (MNXR353_i), EC 1.2.1.10
   H(+) + NADH(2-) + acetyl-CoA(4-) <-> CoA + acetaldehyde + NAD(+)  (intracellular)